Organism: Saccharomyces cerevisiae S288C
Source: YMDB

Reactions of these enzymes among the pathway's metabolites
1. DG(12:0/28:0/0:0) + Cytidine triphosphate => PA(12:0/16:0) + Hydrogen Ion + CDP; enzyme: CTP-dependent diacylglycerol kinase 1 (DGK1)
2. PA(12:0/16:0) + Water => DG(12:0/28:0/0:0) + Phosphate; enzyme: Phosphatidic acid phosphohydrolase 1 (PAH1)
3. DG(12:0/28:0/0:0) + water => hydron + Palmitic acid + MG(16:0/0:0/0:0); enzyme: Lipase 3 (TGL3)
4. MG(16:0/0:0/0:0) + water => Palmitic acid + hydron + Glycerol; enzyme: Monoglyceride lipase (YJU3)

Proteins
Diacylglycerol O-acyltransferase 1 (DGA1, YOR245C, Q08650); Probable 1-acyl-sn-glycerol-3-phosphate acyltransferase (SLC1, YDL052C, P33333); Glycerol-3-phosphate O-acyltransferase 1 (GPT1, YBL011W, P32784); Glycerol-3-phosphate O-acyltransferase 2 (GPT2, YKR067W, P36148); Lysophospholipid acyltransferase (ALE1, YOR175C, Q08548); CTP-dependent diacylglycerol kinase 1 (DGK1, YOR311C, Q12382); Sterol esterase TGL1 (TGL1, YKL140W, P34163); Lipase 2 (TGL2, YDR058C, P54857); Lipase 3 (TGL3, YMR313C, P40308); Lipase 5 (TGL5, YOR081C, Q12043); Lipase 4 (TGL4, YKR089C, P36165); Monoglyceride lipase (YJU3, YKL094W, P28321); Phosphatidic acid phosphohydrolase 1 (PAH1, YMR165C, P32567); Lysophosphatidic acid:oleoyl-CoA acyltransferase 1 (LOA1, YPR139C, Q06508)

Metabolites
Coenzyme A; CDP; Palmitic acid; Glycerol 3-phosphate; Cytidine triphosphate; Glycerol; cerotic acid; hydron; water; phosphate; PA(12:0/16:0); PA(16:0/16:1(9Z)); DG(12:0/28:0/0:0); LPA(12:0/0:0); MG(16:0/0:0/0:0); TG(12:0/16:0/28:0)

Pathway: Triacylglycerol metabolism TG(12:0/16:0/28:0) (PW007866)